Cardiolipin Biosynthesis CL(20:2(11Z,14Z)/20:3(11Z,14Z,17Z)/22:5(4Z,7Z,10Z,13Z,16Z)/18:4(6Z,9Z,12Z,15Z)) (SMP0332945)

Organism: Mus musculus
Category: Metabolite Pathway / Metabolic

Description
Cardiolipin (CL) is an important component of the inner mitochondrial membrane where it constitutes about 20% of the total lipid composition. It is essential for the optimal function of numerous enzymes that are involved in mitochondrial energy metabolism (Wikipedia). Cardiolipin biosynthesis occurs mainly in the mitochondria, but there also exists an alternative synthesis route for CDP-diacylglycerol that takes place in the endoplasmic reticulum. This second route may supplement this pathway. All membrane-localized enzymes are coloured dark green in the image. First, dihydroxyacetone phosphate (or glycerone phosphate) from glycolysis is used by the cytosolic enzyme glycerol-3-phosphate dehydrogenase [NAD(+)] to synthesize sn-glycerol 3-phosphate. Second, the mitochondrial outer membrane enzyme glycerol-3-phosphate acyltransferase esterifies an acyl-group to the sn-1 position of sn-glycerol 3-phosphate to form 1-acyl-sn-glycerol 3-phosphate (lysophosphatidic acid or LPA). Third, the enzyme 1-acyl-sn-glycerol-3-phosphate acyltransferase converts LPA into phosphatidic acid (PA or 1,2-diacyl-sn-glycerol 3-phosphate) by esterifying an acyl-group to the sn-2 position of the glycerol backbone. PA is then transferred to the inner mitochondrial membrane to continue cardiolipin synthesis. Fourth, magnesium-dependent phosphatidate cytidylyltransferase catalyzes the conversion of PA into CDP-diacylglycerol. Fifth, CDP-diacylglycerol--glycerol-3-phosphate 3-phosphatidyltransferase synthesizes phosphatidylglycerophosphate (PGP). Sixth, phosphatidylglycerophosphatase and protein-tyrosine phosphatase dephosphorylates PGP to form phosphatidylglycerol (PG). Last, cardiolipin synthase catalyzes the synthesis of cardiolipin by transferring a phosphatidyl group from a second CDP-diacylglycerol to PG. It requires a divalent metal cation cofactor.

References
PMID 3027100, PMID 3755721, PMID 3015943, PMID 1721057, PMID 16682971, PMID 16141072